curacin A biosynthesis in an organism or community that the file does not name
Subsystem of GCA_010120595.1 (dienerlab/2026_strain_course), a genome-scale metabolic model of an organism or community that the file does not name. It holds 3 reactions and 1 gene.

1. malonyl-CoA carboxy-lyase (acetyl-CoA-forming), EC 4.1.1.9
   H+ + Malonyl-CoA → CO2 + Acetyl-CoA  (cytosol)
   Genes: CP038020_1_851

2. Methylmalonyl-CoA carboxy-lyase, EC 4.1.1.9
   Methylmalonyl-CoA → CO2 + Propionyl-CoA  (cytosol)
   Genes: CP038020_1_851

3. methylmalonyl-CoA carboxy-lyase, EC 4.1.1.9
   H+ + L-methylmalonyl-CoA → CO2 + Propionyl-CoA  (cytosol)
   Genes: CP038020_1_851